One subsystem of PR_LR_Cellulose (itsamit/BovineGut), a genome-scale metabolic model of an organism or community that the file does not name: 32 reactions and 29 genes.
The model file names no subsystems; reactions are grouped by the subsystem or pathway that their identifiers have in BiGG, VMH, KEGG or MetaCyc, so a group may be only a fragment of its pathway.

- 5-Methylthioadenosine + H2O ⇌ Adenine + 5-Methylthio-D-ribose in the c0lr. Methylthioadenosine methylthioribohydrolase (EC 3.2.2.16, 3.2.2.9), encoded by (fig|6666666.1104740.peg.318) and (fig|6666666.1104740.peg.318).
- H2O + S-Adenosyl-homocysteine ⇌ Adenine + S-Ribosylhomocysteine in the c0lr. S-Adenosyl-L-homocysteine homocysteinylribohydrolase (EC 3.2.2.9), encoded by (fig|6666666.1104740.peg.318) and (fig|6666666.1104740.peg.318).
- Acetyl-CoA + L-Homoserine → CoA + O-Acetyl-L-homoserine in the c0lr. Acetyl-CoA:L-homoserine O-acetyltransferase (EC 2.3.1.31), encoded by fig|6666666.1104740.peg.1513.
- O-Acetyl-L-homoserine + H2S2O3 + trdrd → Acetate + H+ + Sulfite + Homocysteine + trdox in the c0lr. O acetyl L homoserine acetate lyase L homocysteine forming, encoded by fig|6666666.1104740.peg.1876.
- H2O + S-Adenosyl-homocysteine ⇌ Homocysteine + Adenosine in the c0lr. S-Adenosyl-L-homocysteine hydrolase (EC 3.3.1.1), encoded by fig|6666666.1104740.peg.36 or fig|6666666.1104740.peg.1889 or fig|6666666.1104740.peg.2172.
- 5-Methyltetrahydrofolate + Homocysteine ⇌ L-Methionine + Tetrahydrofolate in the c0lr. 5-Methyltetrahydrofolate:L-homocysteine S-methyltransferase (EC 2.1.1.13), encoded by unknown gene.
- H2O + ATP + L-Methionine → Phosphate + PPi + S-Adenosyl-L-methionine + H+ in the c0lr. ATP L methionine S adenosyltransferase (EC 2.5.1.6), encoded by fig|6666666.1104740.peg.1496.
- 4-methylthio 2-oxobutyrate + L-Glutamate ⇌ 2-Oxoglutarate + L-Methionine in the c0lr. 2-keto-4-methylthiobutyrate transamination (EC 2.6.1.5, 2.6.1.57), encoded by fig|6666666.1104740.peg.433.
- O-Acetyl-L-homoserine → Acetate + Homocysteine in the c0lr. O acetyl L homoserine hydrogen sulfide S 3 amino 3 carboxypropyltransferase (EC 2.5.1.49, 4.2.99.10), encoded by fig|6666666.1104740.peg.1876.
- 3-Mercaptolactate + NAD ⇌ Mercaptopyruvate + NADH + H+ in the c0lr. 3-Mercaptolactate:NAD+ oxidoreductase (EC 1.1.1.27), encoded by fig|6666666.1104740.peg.2034 or fig|6666666.1104740.peg.1623.
- Succinyl-CoA + L-Homoserine → CoA + O-Succinyl-L-homoserine in the c0lr. Succinyl-CoA:L-homoserine O-succinyltransferase (EC 2.3.1.46), encoded by fig|6666666.1104740.peg.727 or fig|6666666.1104740.peg.564.
- O-Succinyl-L-homoserine + H2S → Succinate + Homocysteine in the c0lr. O4 succinyl L homoserine hydrogen sulfide S 3 amino 3 carboxypropyltransferase (EC 2.5.1.-, 2.5.1.48), encoded by fig|6666666.1104740.peg.1876. Closed in the default model.
- L-Cysteine + O-Succinyl-L-homoserine ⇌ (2R)-2-azaniumyl-4-{[(2R)-2-azaniumyl-2-carboxylatoethyl]sulfanyl}butanoate + Succinate + H+ in the c0lr. O-Succinyl-L-homoserine succinate-lyase (adding cysteine) (EC 2.5.1.48, 4.2.99.9), no gene assigned.
- H2O + (2R)-2-azaniumyl-4-{[(2R)-2-azaniumyl-2-carboxylatoethyl]sulfanyl}butanoate → NH3 + Pyruvate + Homocysteine in the c0lr. L-cystathionine L-homocysteine-lyase (deaminating; pyruvate-forming) (EC 4.4.1.8), no gene assigned.
- Acetyl-CoA + L-Serine → CoA + O-Acetyl-L-serine in the c0lr. acetyl-CoA:L-serine O-acetyltransferase (EC 2.3.1.30), no gene assigned.
- H2S + O-Acetyl-L-serine → Acetate + L-Cysteine in the c0lr. O3 acetyl L serine hydrogen sulfide 2 amino 2 carboxyethyltransferase (EC 2.5.1.47, 2.5.1.65), encoded by fig|6666666.1104740.peg.563.
- H+ + phosphoserine + H2S → Phosphate + L-Cysteine in the c0lr. O-phospho-L-serine:hydrogen-sulfide 2-amino-2-carboxyethyltransferase (EC 2.5.1.65), no gene assigned.
- Acetyl-CoA + L-Serine → CoA + O-Acetyl-L-serine in the c0pr. acetyl CoA L serine O acetyltransferase (EC 2.3.1.30), encoded by fig|6666666.670881.peg.1606 or fig|6666666.670881.peg.1648 or fig|6666666.670881.peg.2808.
- H2S + O-Acetyl-L-serine ⇌ Acetate + L-Cysteine in the c0pr. O3 acetyl L serine hydrogen sulfide 2 amino 2 carboxyethyltransferase (EC 2.5.1.47, 2.5.1.65), encoded by fig|6666666.670881.peg.2916.
- O-Acetyl-L-homoserine + H2S2O3 + trdrd ⇌ Acetate + H+ + Sulfite + Homocysteine + trdox in the c0pr. O acetyl L homoserine acetate lyase L homocysteine forming, encoded by fig|6666666.670881.peg.2232 or fig|6666666.670881.peg.2192 or fig|6666666.670881.peg.2915 or fig|6666666.670881.peg.2469 or fig|6666666.670881.peg.2230.
- H2S + O-Acetyl-L-homoserine ⇌ Acetate + Homocysteine in the c0pr. O acetyl L homoserine hydrogen sulfide S 3 amino 3 carboxypropyltransferase (EC 2.5.1.49, 4.2.99.10), encoded by fig|6666666.670881.peg.2915 or fig|6666666.670881.peg.2230 or fig|6666666.670881.peg.2469 or fig|6666666.670881.peg.2232 or fig|6666666.670881.peg.2192.
- Homocysteine + 5-Methyltetrahydrofolate ⇌ L-Methionine + Tetrahydrofolate in the c0pr. 5-Methyltetrahydrofolate:L-homocysteine S-methyltransferase (EC 2.1.1.13), encoded by fig|6666666.670881.peg.1702 or fig|6666666.670881.peg.831.
- L-Methionine + H2O + ATP → Phosphate + PPi + S-Adenosyl-L-methionine + H+ in the c0pr. ATP L methionine S adenosyltransferase (EC 2.5.1.6), encoded by fig|6666666.670881.peg.2404.
- S-Adenosyl-L-methionine + H+ → CO2 + S-Adenosylmethioninamine in the c0pr. S-adenosyl-L-methionine carboxy-lyase [(5-deoxy-5-adenosyl)(3-aminopropyl)methylsulfonium-forming] (EC 4.1.1.50), no gene assigned.
- S-Adenosylmethioninamine + Putrescine ⇌ 5-Methylthioadenosine + Spermidine + H+ in the c0pr. S-Adenosylmethioninamine:putrescine 3-aminopropyltransferase (EC 2.5.1.16), no gene assigned.
- 5-Methylthioadenosine + H2O ⇌ Adenine + 5-Methylthio-D-ribose in the c0pr. Methylthioadenosine methylthioribohydrolase (EC 3.2.2.16, 3.2.2.9), encoded by fig|6666666.670881.peg.124 and fig|6666666.670881.peg.124.
- H2O + S-Adenosyl-homocysteine ⇌ Adenine + S-Ribosylhomocysteine in the c0pr. S-Adenosyl-L-homocysteine homocysteinylribohydrolase (EC 3.2.2.9), encoded by fig|6666666.670881.peg.124 and fig|6666666.670881.peg.124.
- H2O + L-Methionine → MTTL + NH3 + 2-Oxobutyrate in the c0pr. L-methionine methanethiol-lyase (deaminating;2-oxobutanoate-forming) (EC 4.4.1.11), no gene assigned.
- H2O + L-Cysteine → NH3 + Pyruvate + H+ + H2S in the c0pr. L-Cysteine hydrogen-sulfide-lyase (deaminating; pyruvate-forming) (EC 4.1.99.1, 4.4.1.1, 4.4.1.28), encoded by fig|6666666.618173.peg.2417.
- Succinyl-CoA + L-Homoserine → O-Succinyl-L-homoserine + CoA in the c0pr. Succinyl-CoA:L-homoserine O-succinyltransferase (EC 2.3.1.46), encoded by fig|6666666.670881.peg.624.
- S-Adenosyl-homocysteine + H2O → Homocysteine + Adenosine in the c0pr. S-Adenosyl-L-homocysteine hydrolase (EC 3.3.1.1), encoded by unknown gene.
- Acetyl-CoA + L-Homoserine → CoA + O-Acetyl-L-homoserine in the c0pr. Acetyl-CoA:L-homoserine O-acetyltransferase (EC 2.3.1.31), encoded by fig|6666666.618173.peg.2192.

Genes: fig|6666666.1104740.peg.318, fig|6666666.1104740.peg.563, fig|6666666.1104740.peg.1876, fig|6666666.1104740.peg.1496, fig|6666666.1104740.peg.1513, fig|6666666.1104740.peg.2034, fig|6666666.1104740.peg.1623, fig|6666666.1104740.peg.433, fig|6666666.1104740.peg.36, fig|6666666.1104740.peg.1889, fig|6666666.1104740.peg.2172, fig|6666666.1104740.peg.727, fig|6666666.1104740.peg.564, fig|6666666.670881.peg.1606, fig|6666666.670881.peg.1648, fig|6666666.670881.peg.2808, fig|6666666.670881.peg.124, fig|6666666.670881.peg.2916, fig|6666666.670881.peg.2232, fig|6666666.670881.peg.2192, fig|6666666.670881.peg.2915, fig|6666666.670881.peg.2469, fig|6666666.670881.peg.2230, fig|6666666.670881.peg.2404, fig|6666666.670881.peg.1702, fig|6666666.670881.peg.831, fig|6666666.670881.peg.624, fig|6666666.618173.peg.2417, fig|6666666.618173.peg.2192

Subsystem: Cysteine and methionine metabolism